Glycine, serine, alanine, and threonine metabolism in Klebsiella oxytoca 11492 1
Subsystem of AGORA2 Klebsiella oxytoca 11492 1, a genome-scale metabolic model of Klebsiella oxytoca 11492 1, version 2.01. It holds 24 reactions and 37 genes.
Reactions are grouped by the subsystem they have in other AGORA2 strains.

- ammonioacetone + Water + O2 -> Hydrogen peroxide + methylglyoxal + Ammonium in the cytoplasm. Aminoacetone:Oxygen Oxidoreductase (Deaminating) (Flavin-Containing) (EC 1.4.3.21, 1.4.3.4, 1.4.3.6), encoded by O3W_RS0105625. Rhea 28189; KEGG R02529; MetaNetX MNXR95149.
- L-aspartate + ATP -> 4-Phospho-L-aspartate + ADP in the cytoplasm. aspartate kinase, irreversible, encoded by 1134455.3.2332.peg or 1134455.3.3601.peg or 1134455.3.4786.peg.
- L-Aspartate 4-semialdehyde + Nicotinamide adenine dinucleotide phosphate + hydrogenphosphate <-> 4-Phospho-L-aspartate + proton + Nicotinamide adenine dinucleotide phosphate - reduced in the cytoplasm. aspartate-semialdehyde dehydrogenase (EC 1.2.1.11), encoded by 1134455.3.2216_2.peg or 1134455.3.3239_2.peg or 1134455.3.5577_2.peg. MetaNetX MNXR832.
- Choline sulfate + Water -> Choline + proton + sulfate in the cytoplasm. Choline sulfate sulfohydrolase (EC 3.1.6.6), encoded by O3W_RS0109405 or O3W_RS0103480. MetaNetX MNXR1156.
- Choline + Nicotinamide adenine dinucleotide -> betaine aldehyde + proton + Nicotinamide adenine dinucleotide - reduced in the cytoplasm. choline dehydrogenase (EC 1.1.1.-, 1.1.1.1), encoded by O3W_RS0110865. Rhea 33054; KEGG R08557; MetaNetX MNXR96697.
- betaine aldehyde + Water + Nicotinamide adenine dinucleotide -> glycine betaine + 2 proton + Nicotinamide adenine dinucleotide - reduced in the cytoplasm. betaine-aldehyde dehydrogenase (EC 1.2.1.8), encoded by O3W_RS0110870. Rhea 15308; KEGG R02565; MetaNetX MNXR96237.
- betaine aldehyde + Water + Nicotinamide adenine dinucleotide phosphate -> glycine betaine + 2 proton + Nicotinamide adenine dinucleotide phosphate - reduced in the cytoplasm. betaine-aldehyde dehydrogenase (EC 1.2.1.8), encoded by O3W_RS0110870. Rhea 30070; KEGG R02566; MetaNetX MNXR96238.
- L-homoserine + Nicotinamide adenine dinucleotide <-> L-Aspartate 4-semialdehyde + proton + Nicotinamide adenine dinucleotide - reduced in the cytoplasm. homoserine dehydrogenase (NADH) (EC 1.1.1.3), encoded by 1134455.3.3601_1.peg or 1134455.3.4786_1.peg. MetaNetX MNXR3044.
- L-homoserine + Nicotinamide adenine dinucleotide phosphate <-> L-Aspartate 4-semialdehyde + proton + Nicotinamide adenine dinucleotide phosphate - reduced in the cytoplasm. homoserine dehydrogenase (NADPH) (EC 1.1.1.3), encoded by 1134455.3.3601.peg or 1134455.3.4786.peg. MetaNetX MNXR3045.
- ATP + L-homoserine -> ADP + proton + O-phosphonato-L-homoserine(2-) in the cytoplasm. homoserine kinase (EC 2.7.1.39), encoded by 1134455.3.3602_6.peg. Rhea 13988; KEGG R01771; MetaNetX MNXR100737.
- Water + O-phosphonato-L-homoserine(2-) -> hydrogenphosphate + L-threonine in the cytoplasm. Threonine Synthase (EC 4.2.3.1), encoded by 1134455.3.3603.peg. KEGG R01466; MetaNetX MNXR104846.
- L-threonine -> Acetaldehyde + Glycine in the cytoplasm. Threonine aldolase, encoded by 1134455.3.1548.peg.
- Glycine + proton + Lipoylprotein -> S-Aminomethyldihydrolipoylprotein + Carbon dioxide in the cytoplasm. glycine-cleavage complex (EC 1.4.4.2), encoded by O3W_RS0126955. MetaNetX MNXR55549.
- S-Aminomethyldihydrolipoylprotein + 5,6,7,8-Tetrahydrofolate -> Dihydrolipolprotein + 5,10-Methylenetetrahydrofolate + Ammonium in the cytoplasm. glycine cleavage complex (EC 2.1.2.10), encoded by O3W_RS0126960 and O3W_RS0126965. MetaNetX MNXR82977.
- Dihydrolipolprotein + Nicotinamide adenine dinucleotide -> proton + Lipoylprotein + Nicotinamide adenine dinucleotide - reduced in the cytoplasm. glycine-cleavage complex (EC 1.8.1.4), encoded by O3W_RS0101770 or O3W_RS0108285 or (O3W_RS0126955 and O3W_RS0126960) or (unknown gene and O3W_RS0126960 and unknown gene). MetaNetX MNXR2572.
- L-serine + 5,6,7,8-Tetrahydrofolate <-> Glycine + Water + 5,10-Methylenetetrahydrofolate in the cytoplasm. Glycine Hydroxymethyltransferase, Reversible (EC 2.1.2.1), encoded by 1134455.3.4414.peg. Rhea 15484; KEGG R00945; MetaNetX MNXR100142.
- Acetyl-CoA + Glycine -> L-2-amino-3-oxobutanoic acid + Coenzyme A in the cytoplasm. glycine C-acetyltransferase irreversible, encoded by 1134455.3.633_4.peg.
- Nicotinamide adenine dinucleotide + L-threonine -> L-2-amino-3-oxobutanoic acid + proton + Nicotinamide adenine dinucleotide - reduced in the cytoplasm. L-threonine dehydrogenase (EC 1.1.1.103), encoded by 1134455.3.632.peg. MetaNetX MNXR69968.
- L-threonine -> 2-Oxobutanoate + Ammonium in the cytoplasm. L-Threonine Deaminase (EC 4.3.1.19), encoded by 1134455.3.1784_3.peg. KEGG R00996; MetaNetX MNXR104714.
- 3-Phospho-D-glycerate + Nicotinamide adenine dinucleotide <-> 3-phosphonatooxypyruvate(3-) + proton + Nicotinamide adenine dinucleotide - reduced in the cytoplasm. 3-Phospho-D-glycerateNAD+ 2-oxidoreductase (EC 1.1.1.95), encoded by 1134455.3.193.peg or 1134455.3.2594.peg or 1134455.3.2595.peg or 1134455.3.435.peg or 1134455.3.5240.peg or 1134455.3.5642.peg. MetaNetX MNXR4184.
- 3-phosphonatooxypyruvate(3-) + L-glutamate -> 2-Oxoglutarate + O-Phospho-L-serine in the cytoplasm. Phosphoserine Transaminase (EC 2.6.1.52), encoded by 1134455.3.1505_2.peg. Rhea 14332; KEGG R04173; MetaNetX MNXR103225.
- Water + O-Phospho-L-serine -> hydrogenphosphate + L-serine in the cytoplasm. Phosphoserine Phosphatase (L-Serine) (EC 3.1.3.3), encoded by 1134455.3.3586_4.peg or 1134455.3.4404_6.peg or 1134455.3.5037_4.peg. Rhea 21211; KEGG R00582; MetaNetX MNXR103260.
- Pyruvate + L-serine <-> L-alanine + 3-hydroxypyruvate in the cytoplasm. serine-pyruvate aminotransferase (EC 2.6.1.51), encoded by O3W_RS0100300 and O3W_RS0100300. KEGG R00585; MetaNetX MNXR104504.
- D-serine -> Ammonium + Pyruvate in the cytoplasm. d_Serine deaminase (EC 4.3.1.18), encoded by O3W_RS0103460. MetaNetX MNXR84189.

Genes: O3W_RS0105625, 1134455.3.2216_2.peg, 1134455.3.3239_2.peg, 1134455.3.5577_2.peg, 1134455.3.2332.peg, 1134455.3.3601.peg, 1134455.3.4786.peg, O3W_RS0110870, O3W_RS0110865, O3W_RS0109405, O3W_RS0103480, O3W_RS0126955, O3W_RS0126960, O3W_RS0126965, O3W_RS0101770, O3W_RS0108285, 1134455.3.4414.peg, 1134455.3.633_4.peg, 1134455.3.3601_1.peg, 1134455.3.4786_1.peg, 1134455.3.3602_6.peg, 1134455.3.193.peg, 1134455.3.2594.peg, 1134455.3.2595.peg, 1134455.3.435.peg, 1134455.3.5240.peg, 1134455.3.5642.peg, 1134455.3.1505_2.peg, 1134455.3.3586_4.peg, 1134455.3.4404_6.peg, 1134455.3.5037_4.peg, O3W_RS0103460, O3W_RS0100300, 1134455.3.1548.peg, 1134455.3.632.peg, 1134455.3.1784_3.peg, 1134455.3.3603.peg